Lysine degradation in Terriglobus saanensis (strain ATCC BAA-1853 / DSM 23119 / SP1PR4)
Subsystem of Path2Models BMID000000140643, a genome-scale metabolic model of Terriglobus saanensis (strain ATCC BAA-1853 / DSM 23119 / SP1PR4). It holds 3 reactions and 3 genes.
The model assigns no subsystems; reactions are grouped by the KEGG pathway of their KEGG reaction, so a group may be only a fragment of its pathway. Arrows are two-way because the pipeline did not curate directions.

- 2 H(+) + 2-oxoadipate(2-) + Enzyme N6-(lipoyl)lysine <-> CO(2) + [Dihydrolipoyllysine-residue succinyltransferase] S-glutaryldihydrolipoyllysine in the intracellular. 2-Oxoadipate:lipoamde 2-oxidoreductase(decarboxylating and acceptor-succinylating) (EC 1.2.4.2), encoded by AciPR4_0636.
- dihydrolipoylprotein + glutaryl-CoA(5-) <-> CoA + [Dihydrolipoyllysine-residue succinyltransferase] S-glutaryldihydrolipoyllysine in the intracellular. Glutaryl-CoA:dihydrolipoamide S-succinyltransferase (EC 2.3.1.61), encoded by AciPR4_0074.
- H(+) + NADH(2-) + acetoacetyl-CoA(4-) <-> (S)-3-hydroxybutanoyl-CoA(4-) + NAD(+) in the intracellular. (S)-3-Hydroxybutanoyl-CoA:NAD+ oxidoreductase (EC 1.1.1.157, 1.1.1.211, 1.1.1.35), encoded by AciPR4_2210.

Genes: AciPR4_0636, AciPR4_0074, AciPR4_2210